Cardiolipin Biosynthesis CL(20:3(11Z,14Z,17Z)/18:0/20:5(5Z,8Z,11Z,14Z,17Z)/20:3(11Z,14Z,17Z)) (SMP0238489)

Organism: Homo sapiens
Category: Metabolite Pathway / Metabolic

Description
Cardiolipin (CL) is an important component of the inner mitochondrial membrane where it constitutes about 20% of the total lipid composition. It is essential for the optimal function of numerous enzymes that are involved in mitochondrial energy metabolism (Wikipedia). Cardiolipin biosynthesis occurs mainly in the mitochondria, but there also exists an alternative synthesis route for CDP-diacylglycerol that takes place in the endoplasmic reticulum. This second route may supplement this pathway. All membrane-localized enzymes are coloured dark green in the image. First, dihydroxyacetone phosphate (or glycerone phosphate) from glycolysis is used by the cytosolic enzyme glycerol-3-phosphate dehydrogenase [NAD(+)] to synthesize sn-glycerol 3-phosphate. Second, the mitochondrial outer membrane enzyme glycerol-3-phosphate acyltransferase esterifies an acyl-group to the sn-1 position of sn-glycerol 3-phosphate to form 1-acyl-sn-glycerol 3-phosphate (lysophosphatidic acid or LPA). Third, the enzyme 1-acyl-sn-glycerol-3-phosphate acyltransferase converts LPA into phosphatidic acid (PA or 1,2-diacyl-sn-glycerol 3-phosphate) by esterifying an acyl-group to the sn-2 position of the glycerol backbone. PA is then transferred to the inner mitochondrial membrane to continue cardiolipin synthesis. Fourth, magnesium-dependent phosphatidate cytidylyltransferase catalyzes the conversion of PA into CDP-diacylglycerol. Fifth, CDP-diacylglycerol--glycerol-3-phosphate 3-phosphatidyltransferase synthesizes phosphatidylglycerophosphate (PGP). Sixth, phosphatidylglycerophosphatase and protein-tyrosine phosphatase dephosphorylates PGP to form phosphatidylglycerol (PG). Last, cardiolipin synthase catalyzes the synthesis of cardiolipin by transferring a phosphatidyl group from a second CDP-diacylglycerol to PG. It requires a divalent metal cation cofactor.

Proteins
Glycerol-3-phosphate dehydrogenase [NAD(+)], cytoplasmic (GPD1, P21695); 1-Acyl-sn-glycerol-3-phosphate acyltransferase epsilon (AGPAT5, Q9NUQ2); Phosphatidate cytidylyltransferase 2 (CDS2, O95674); CDP-diacylglycerol--glycerol-3-phosphate 3-phosphatidyltransferase, mitochondrial (PGS1, Q32NB8); Phosphatidylglycerophosphatase and protein-tyrosine phosphatase 1 (PTPMT1, Q8WUK0); Cardiolipin synthase (CRLS1, Q9UJA2); Glycerol-3-phosphate acyltransferase

Genes in the diagram
GPAM

Metabolites
Coenzyme A; Cytidine monophosphate; Cytidine triphosphate; Dihydroxyacetone phosphate; Eicosatrienoyl-CoA; Glycerol 3-phosphate; Hydrogen Ion; NAD; NADH; PG(16:0/16:0); Phosphate; Pyrophosphate; Stearoyl-CoA; Water

Reactions among these elements
1. Dihydroxyacetone phosphate + NADH => Glycerol 3-phosphate + NAD; catalysed by Glycerol-3-phosphate dehydrogenase [NAD(+)], cytoplasmic (GPD1)

References
PMID 16678169, PMID 21173190, PMID 22409430, PMID 18238778, PMID 24549054, PMID 7772607, PMID 14702039, PMID 17974005